Glycerophospholipid metabolism in an organism or community that the file does not name
Subsystem of 1167_or_mb1_mdr_rdr_dp_mb2_lib_bz_fix (JorgeAEP/JorgeEspejel_MasterThesis), a genome-scale metabolic model of an organism or community that the file does not name. It holds 53 reactions and 15 genes.
The model file names no subsystems; reactions are grouped by the subsystem or pathway that their identifiers have in BiGG, VMH, KEGG or MetaCyc, so a group may be only a fragment of its pathway.

- 2-Acyl-sn-glycero-3-phosphoglycerol (n-C12:0) + ATP + Dodecanoate (n-C12:0) → AMP + Phosphatidylglycerol (didodecanoyl, n-C12:0) + Diphosphate in the cytosol. 2-acyl-glycerophospho-glycerol acyltransferase (n-C12:0), no gene assigned. MetaNetX MNXR94771.
- 2-Acyl-sn-glycero-3-phosphoglycerol (n-C14:0) + ATP + Tetradecanoate (n-C14:0) → AMP + Phosphatidylglycerol (ditetradecanoyl, n-C14:0) + Diphosphate in the cytosol. 2-acyl-glycerophospho-glycerol acyltransferase (n-C14:0), no gene assigned. MetaNetX MNXR94772.
- 2-Acyl-sn-glycero-3-phosphoglycerol (n-C14:1) + ATP + Tetradecenoate (n-C14:1) → AMP + Phosphatidylglycerol (ditetradec-7-enoyl, n-C14:1) + Diphosphate in the cytosol. 2-acyl-glycerophospho-glycerol acyltransferase (n-C14:1), no gene assigned. MetaNetX MNXR94773.
- 2-Acyl-sn-glycero-3-phosphoglycerol (n-C18:0) + ATP + Octadecanoate (n-C18:0) → AMP + Phosphatidylglycerol (dioctadecanoyl, n-C18:0) + Diphosphate in the cytosol. 2-acyl-glycerophospho-glycerol acyltransferase (n-C18:0), no gene assigned. MetaNetX MNXR94776.
- H+ + Palmitoyl-ACP (n-C16:0ACP) + Phosphate → Acyl carrier protein + Hexadecanoyl-phosphate (n-C16:0) in the cytosol. Acyl-(acyl carrier protein):phosphate acyltransferase (C16:0), encoded by BDLOJB_02632. MetaNetX MNXR95398.
- Glycerol 3-phosphate + Hexadecanoyl-phosphate (n-C16:0) → 1-hexadecanoyl-sn-glycerol 3-phosphate + H+ + Phosphate in the cytosol. Acyl-phosphate:glycerol-3-phosphate acyltransferase (C16:0), no gene assigned. MetaNetX MNXR95872.
- 1-hexadecanoyl-sn-glycerol 3-phosphate + Palmitoyl-ACP (n-C16:0ACP) → Acyl carrier protein + 1,2-dihexadecanoyl-sn-glycerol 3-phosphate in the cytosol. 1-hexadecanoyl-sn-glycerol 3-phosphate O-acyltransferase (n-C16:0) (EC 2.3.1.51), encoded by BDLOJB_02451 or BDLOJB_02479 or BDLOJB_02563. MetaNetX MNXR95561.
- CTP + H+ + 1,2-dihexadecanoyl-sn-glycerol 3-phosphate → CDP-1,2-dihexadecanoylglycerol + Diphosphate in the cytosol. CDP-diacylglycerol synthetase (n-C16:0) (EC 2.7.7.41), encoded by BDLOJB_04064 or BDLOJB_04309. MetaNetX MNXR97157.
- CDP-1,2-dihexadecanoylglycerol + Glycerol 3-phosphate → CMP + H+ + Phosphatidylglycerophosphate (dihexadecanoyl, n-C16:0) in the cytosol. Phosphatidylglycerol synthase (n-C16:0) (EC 2.7.8.5), no gene assigned. MetaNetX MNXR102592.
- H2O + Phosphatidylglycerophosphate (dihexadecanoyl, n-C16:0) → Phosphatidylglycerol (dihexadecanoyl, n-C16:0) + Phosphate in the cytosol. Phosphatidylglycerol phosphate phosphatase (n-C16:0) (EC 3.1.3.27), encoded by BDLOJB_03301. MetaNetX MNXR102563.
- CDP-1,2-dihexadecanoylglycerol + L-Serine → CMP + H+ + Phosphatidylserine (dihexadecanoyl, n-C16:0) in the cytosol. Phosphatidylserine syntase (n-C16:0) (EC 2.7.8.8), encoded by BDLOJB_01754. MetaNetX MNXR103269.
- H+ + Phosphatidylserine (dihexadecanoyl, n-C16:0) → CO2 + Phosphatidylethanolamine (dihexadecanoyl, n-C16:0) in the cytosol. Phosphatidylserine decarboxylase (n-C16:0) (EC 4.1.1.65), encoded by BDLOJB_04308. MetaNetX MNXR103232.
- H+ + Cis-octadec-11-enoyl-[acyl-carrier protein] (n-C18:1) + Phosphate → Acyl carrier protein + Octadecanoyl-phosphate (n-C18:1) in the cytosol. Acyl-(acyl carrier protein):phosphate acyltransferase (C18:1), encoded by BDLOJB_02632. MetaNetX MNXR95401.
- Glycerol 3-phosphate + Octadecanoyl-phosphate (n-C18:1) → 1-octadec-11-enoyl-sn-glycerol 3-phosphate + H+ + Phosphate in the cytosol. Acyl-phosphate:glycerol-3-phosphate acyltransferase (C18:1), no gene assigned. MetaNetX MNXR95875.
- 1-octadec-11-enoyl-sn-glycerol 3-phosphate + Cis-octadec-11-enoyl-[acyl-carrier protein] (n-C18:1) → Acyl carrier protein + 1,2-dioctadec-11-enoyl-sn-glycerol 3-phosphate in the cytosol. 1-octadec-7-enoyl-sn-glycerol 3-phosphate O-acyltransferase (n-C18:1) (EC 2.3.1.51), encoded by BDLOJB_02451 or BDLOJB_02479 or BDLOJB_02563. MetaNetX MNXR95567.
- CTP + H+ + 1,2-dioctadec-11-enoyl-sn-glycerol 3-phosphate → CDP-1,2-dioctadec-11-enoylglycerol + Diphosphate in the cytosol. CDP-diacylglycerol synthetase (n-C18:1) (EC 2.7.7.41), encoded by BDLOJB_04064 or BDLOJB_04309. MetaNetX MNXR97161.
- CDP-1,2-dioctadec-11-enoylglycerol + L-Serine → CMP + H+ + Phosphatidylserine (dioctadec-11-enoyl, n-C18:1) in the cytosol. Phosphatidylserine syntase (n-C18:1) (EC 2.7.8.8), encoded by BDLOJB_01754. MetaNetX MNXR103272.
- H+ + Phosphatidylserine (dioctadec-11-enoyl, n-C18:1) → CO2 + Phosphatidylethanolamine (dioctadec-11-enoyl, n-C18:1) in the cytosol. Phosphatidylserine decarboxylase (n-C18:1) (EC 4.1.1.65), encoded by BDLOJB_04308. MetaNetX MNXR103235.
- 2-hexadecanoyl-sn-glycerol 3-phosphate + H2O → Glycerol 3-phosphate + 2 H+ + Hexadecanoate (n-C16:0) in the cytosol. Lysophospholipase L2 (2-acylglycerophosphotidate, n-C16:0) (EC 3.1.1.5), encoded by BDLOJB_02099. MetaNetX MNXR101165.
- Glycerol 3-phosphate + Palmitoyl-ACP (n-C16:0ACP) → 1-hexadecanoyl-sn-glycerol 3-phosphate + Acyl carrier protein in the cytosol. Glycerol-3-phosphate acyltransferase (C16:0) (EC 2.3.1.15), encoded by BDLOJB_02632. MetaNetX MNXR99857.
- Glycerol 3-phosphate + Cis-octadec-11-enoyl-[acyl-carrier protein] (n-C18:1) → 1-octadec-11-enoyl-sn-glycerol 3-phosphate + Acyl carrier protein in the cytosol. Glycerol-3-phosphate acyltransferase (C18:1) (EC 2.3.1.15), encoded by BDLOJB_02632. MetaNetX MNXR99862.
- Dihydroxyacetone phosphate + H+ + NADH ⇌ Glycerol 3-phosphate + NAD+ in the cytosol. Glycerol 3 phosphate dehydrogenase  NAD (EC 1.1.1.8, 1.1.1.94), encoded by BDLOJB_02257. Rhea 11092, 11093; KEGG R00842; MetaNetX MNXR99876.
- Glycerol 3-phosphate + Menaquinone 7 → Dihydroxyacetone phosphate + Menaquinol 7 in the cytosol. Glycerol 3 phosphate dehydrogenase  menaquinone 7, encoded by BDLOJB_01188. MetaNetX MNXR99879.
- 2-octadec-11-enoyl-sn-glycerol 3-phosphate + H2O → Glycerol 3-phosphate + 2 H+ + Octadecenoate (n-C18:1) in the cytosol. Lysophospholipase L2 (2-acylglycerophosphotidate, n-C18:1), encoded by BDLOJB_02099. MetaNetX MNXR101168.
- 2-Acyl-sn-glycero-3-phosphoglycerol (n-C18:1) + ATP + Octadecenoate (n-C18:1) → AMP + Phosphatidylglycerol (dioctadec-11-enoyl, n-C18:1) + Diphosphate in the cytosol. 2-acyl-glycerophospho-glycerol acyltransferase (n-C18:1), no gene assigned. MetaNetX MNXR94777.
- 2-Acyl-sn-glycero-3-phosphoethanolamine (n-C18:1) + H2O → Sn-Glycero-3-phosphoethanolamine + H+ + Octadecenoate (n-C18:1) in the cytosol. Lysophospholipase L2 (2-acylglycerophosphoethanolamine, n-C18:1), encoded by BDLOJB_02099. MetaNetX MNXR101189.
- Sn-Glycero-3-phosphoethanolamine + H2O → Ethanolamine + Glycerol 3-phosphate + H+ in the cytosol. Glycerophosphodiester phosphodiesterase (Glycerophosphoethanolamine) (EC 3.1.4.2, 3.1.4.46), encoded by BDLOJB_02889 or BDLOJB_04357. Rhea 29319, 29320; KEGG R01470; MetaNetX MNXR100411.
- 2-Acyl-sn-glycero-3-phosphoglycerol (n-C16:0) + H2O → Glycerophosphoglycerol + H+ + Hexadecanoate (n-C16:0) in the cytosol. Lysophospholipase L2 (2-acylglycerophosphoglycerol, n-C16:0), encoded by BDLOJB_02099. MetaNetX MNXR101193.
- Glycerophosphoglycerol + H2O → Glycerol 3-phosphate + Glycerol + H+ in the cytosol. Glycerophosphodiester phosphodiesterase (Glycerophosphoglycerol) (EC 3.1.4.46), encoded by BDLOJB_02889 or BDLOJB_04357. MetaNetX MNXR100413.
- H2O + Phosphatidylglycerophosphate (dihexadecanoyl, n-C16:0) → Phosphatidylglycerol (dihexadecanoyl, n-C16:0) + Phosphate in the periplasm. Phosphatidylglycerol phosphate phosphatase (periplasm, n-C16:0) (EC 3.1.3.27), no gene assigned. MetaNetX MNXR102563.
- H2O + Phosphatidylglycerol (dihexadecanoyl, n-C16:0) → 2-Acyl-sn-glycero-3-phosphoglycerol (n-C16:0) + H+ + Hexadecanoate (n-C16:0) in the periplasm. Phospholipase A1 (phosphatidylglycerol, n-C16:0) (periplasm), encoded by BDLOJB_00801. MetaNetX MNXR102984.
- H2O + 1,2-dihexadecanoyl-sn-glycerol 3-phosphate → 2-hexadecanoyl-sn-glycerol 3-phosphate + Hexadecanoate (n-C16:0) in the periplasm. Phospholipase A1 (phosphatidate, n-C16:0) (periplasm) (EC 3.1.1.32), encoded by BDLOJB_00801. MetaNetX MNXR102970.
- H2O + 1,2-dioctadec-11-enoyl-sn-glycerol 3-phosphate → 2-octadec-11-enoyl-sn-glycerol 3-phosphate + Octadecenoate (n-C18:1) in the periplasm. Phospholipase A1 (phosphatidate, n-C18:1) (periplasm), encoded by BDLOJB_00801. MetaNetX MNXR102973.
- H2O + Phosphatidylethanolamine (dioctadec-11-enoyl, n-C18:1) → 2-Acyl-sn-glycero-3-phosphoethanolamine (n-C18:1) + H+ + Octadecenoate (n-C18:1) in the periplasm. Phospholipase A1 (phosphatidylethanolamine, n-C18:1) (periplasm), encoded by BDLOJB_00801. MetaNetX MNXR102980.
- H2O + Phosphatidylglycerol (didodecanoyl, n-C12:0) → 2-Acyl-sn-glycero-3-phosphoglycerol (n-C12:0) + Dodecanoate (n-C12:0) + H+ in the periplasm. Phospholipase A1 (phosphatidylglycerol, n-C12:0) (periplasm), encoded by BDLOJB_00801. MetaNetX MNXR102981.
- H2O + Phosphatidylglycerol (ditetradecanoyl, n-C14:0) → 2-Acyl-sn-glycero-3-phosphoglycerol (n-C14:0) + H+ + Tetradecanoate (n-C14:0) in the periplasm. Phospholipase A1 (phosphatidylglycerol, n-C14:0) (periplasm), encoded by BDLOJB_00801. MetaNetX MNXR102982.
- H2O + Phosphatidylglycerol (ditetradec-7-enoyl, n-C14:1) → 2-Acyl-sn-glycero-3-phosphoglycerol (n-C14:1) + H+ + Tetradecenoate (n-C14:1) in the periplasm. Phospholipase A1 (phosphatidylglycerol, n-C14:1) (periplasm), encoded by BDLOJB_00801. MetaNetX MNXR102983.
- H2O + Phosphatidylglycerol (dioctadecanoyl, n-C18:0) → 2-Acyl-sn-glycero-3-phosphoglycerol (n-C18:0) + H+ + Octadecanoate (n-C18:0) in the periplasm. Phospholipase A1 (phosphatidylglycerol, n-C18:0) (periplasm), encoded by BDLOJB_00801. MetaNetX MNXR102986.
- H2O + Phosphatidylglycerol (dioctadec-11-enoyl, n-C18:1) → 2-Acyl-sn-glycero-3-phosphoglycerol (n-C18:1) + H+ + Octadecenoate (n-C18:1) in the periplasm. Phospholipase A1 (phosphatidylglycerol, n-C18:1) (periplasm), encoded by BDLOJB_00801. MetaNetX MNXR102987.
- CDP-1,2-didodecanoylglycerol + H2O → CMP + 2 H+ + 1,2-didodecanoyl-sn-glycerol 3-phosphate in the cytosol. CDP-Diacylglycerol pyrophostatase (n-C12:0) (EC 3.6.1.26), no gene assigned. MetaNetX MNXR96500.
- CTP + H+ + 1,2-didodecanoyl-sn-glycerol 3-phosphate → CDP-1,2-didodecanoylglycerol + Diphosphate in the cytosol. CDP-diacylglycerol synthetase (n-C12:0) (EC 2.7.7.41), encoded by BDLOJB_04064 or BDLOJB_04309. MetaNetX MNXR97154.
- CDP-1,2-ditetradecanoylglycerol + H2O → CMP + 2 H+ + 1,2-ditetradecanoyl-sn-glycerol 3-phosphate in the cytosol. CDP-Diacylglycerol pyrophostatase (n-C14:0) (EC 3.6.1.26), no gene assigned. MetaNetX MNXR96501.
- CTP + H+ + 1,2-ditetradecanoyl-sn-glycerol 3-phosphate → CDP-1,2-ditetradecanoylglycerol + Diphosphate in the cytosol. CDP-diacylglycerol synthetase (n-C14:0) (EC 2.7.7.41), encoded by BDLOJB_04064 or BDLOJB_04309. MetaNetX MNXR97155.
- CDP-1,2-dioctadecanoylglycerol + H2O → CMP + 2 H+ + 1,2-dioctadecanoyl-sn-glycerol 3-phosphate in the cytosol. CDP-Diacylglycerol pyrophostatase (n-C18:0) (EC 3.6.1.26), no gene assigned. MetaNetX MNXR96506.
- CTP + H+ + 1,2-dioctadecanoyl-sn-glycerol 3-phosphate → CDP-1,2-dioctadecanoylglycerol + Diphosphate in the cytosol. CDP-diacylglycerol synthetase (n-C18:0) (EC 2.7.7.41), encoded by BDLOJB_04064 or BDLOJB_04309. MetaNetX MNXR97160.
- Cardiolipin (tetrahexadec-9-enoyl, n-C16:1) + H2O → H+ + 1,2-dihexadec-9-enoyl-sn-glycerol 3-phosphate + Phosphatidylglycerol (dihexadec-9-enoyl, n-C16:1) in the periplasm. Cardiolipin hydrolase (periplasm, n-C16:1), no gene assigned. MetaNetX MNXR96778.
- H2O + 1,2-dihexadec-9-enoyl-sn-glycerol 3-phosphate → 1,2-Diacyl-sn-glycerol (dihexadec-9-enoyl, n-C16:1) + Phosphate in the periplasm. Phosphatidate phosphatase (periplasmic, n-C16:1), no gene assigned. MetaNetX MNXR102353.
- 2 Phosphatidylglycerol (dihexadec-9-enoyl, n-C16:1) ⇌ Cardiolipin (tetrahexadec-9-enoyl, n-C16:1) + Glycerol in the periplasm. Cardiolipin synthase (periplasmic, n-C16:1), no gene assigned. MetaNetX MNXR96786.
- 1,2-Diacyl-sn-glycerol (dihexadec-9-enoyl, n-C16:1) + ATP → ADP + H+ + 1,2-dihexadec-9-enoyl-sn-glycerol 3-phosphate in the cytosol. Diacylglycerol kinase (n-C16:1), no gene assigned. MetaNetX MNXR97097.
- CTP + H+ + 1,2-dihexadec-9-enoyl-sn-glycerol 3-phosphate → CDP-1,2-dihexadec-9-enoylglycerol + Diphosphate in the cytosol. CDP-diacylglycerol synthetase (n-C16:1) (EC 2.7.7.41), encoded by BDLOJB_04064 or BDLOJB_04309. MetaNetX MNXR97159.
- CDP-1,2-dihexadec-9-enoylglycerol + L-Serine → CMP + H+ + Phosphatidylserine (dihexadec-9-enoyl, n-C16:1) in the cytosol. Phosphatidylserine syntase (n-C16:1) (EC 2.7.8.8), encoded by BDLOJB_01754. MetaNetX MNXR103270.
- H+ + Phosphatidylserine (dihexadec-9-enoyl, n-C16:1) → CO2 + Phosphatidylethanolamine (dihexadec-9enoyl, n-C16:1) in the cytosol. Phosphatidylserine decarboxylase (n-C16:1) (EC 4.1.1.65), encoded by BDLOJB_04308. MetaNetX MNXR103233.
- H2O + 1,2-dihexadec-9-enoyl-sn-glycerol 3-phosphate → 1,2-Diacyl-sn-glycerol (dihexadec-9-enoyl, n-C16:1) + Phosphate in the cytosol. Phosphatidate phosphatase (n-C16:1), encoded by BDLOJB_03301. MetaNetX MNXR102353.

Genes: BDLOJB_02632, BDLOJB_02451, BDLOJB_02479, BDLOJB_02563, BDLOJB_04064, BDLOJB_04309, BDLOJB_02257, BDLOJB_01188, BDLOJB_02889, BDLOJB_04357, BDLOJB_02099, BDLOJB_03301, BDLOJB_00801, BDLOJB_04308, BDLOJB_01754